2047.689 (emmamglass/PATHGENN): Pyrimidine metabolism
Organism: Rothia dentocariosa
63 reactions and 47 genes.
The model file names no subsystems; reactions are grouped by the subsystem or pathway that their identifiers have in BiGG, VMH, KEGG or MetaCyc, so a group may be only a fragment of its pathway.
Identifiers like rter:IDM49_10955 are KEGG genes, often of other species, which seem to stand in for this genome's matching genes.

- dCMP + H2O => Deoxycytidine + Phosphate in the cytosol. 5'-Nucleotidase (Dcmp) (EC 3.1.3.-, 3.1.3.5), encoded by rter:IDM49_10955 or brr:C1N80_05030 or bana:BARAN1_0251.
- CMP + H2O => Cytidine + Phosphate in the cytosol. Cytidine-5'-Monophosphate Phosphohydrolase (EC 3.1.3.5, 3.1.3.91), encoded by rter:IDM49_10955 or brr:C1N80_05030 or bana:BARAN1_0251.
- dCTP + Cytidine <=> CMP + H+ + dCDP in the cytosol. dCTP:cytidine 5'-phosphotransferase (EC 2.7.1.48), encoded by dva:DAD186_15460.
- CDP + trdrd <=> dCDP + H2O + trdox in the cytosol. 2'-Deoxycytidine diphosphate:oxidized-thioredoxin 2'-oxidoreductase (EC 1.17.4.1), encoded by rdn:HMPREF0733_12052 or mkr:MKOR_38700 or pzi:CWO85_01355 or rdn:HMPREF0733_12051.
- Uridine + dCTP <=> H+ + UMP + dCDP in the cytosol. dCTP:uridine 5'-phosphotransferase (EC 2.7.1.48), encoded by dva:DAD186_15460.
- UMP + H2O => Uridine + Phosphate in the cytosol. Rxnqt-4150 (EC 3.1.3.5), encoded by rter:IDM49_10955 or brr:C1N80_05030 or bana:BARAN1_0251.
- ITP + Uridine <=> IDP + H+ + UMP in the cytosol. ITP:uridine 5'-phosphotransferase (EC 2.7.1.48), encoded by dva:DAD186_15460.
- ITP + Cytidine <=> CMP + H+ + IDP in the cytosol. ITP:cytidine 5'-phosphotransferase (EC 2.7.1.48), encoded by dva:DAD186_15460.
- ATP + H+ + UMP <=> ADP + UDP in the cytosol. Ump Kinase (EC 2.7.4.14, 2.7.4.22, 2.7.4.4), encoded by rdn:HMPREF0733_11536 or rdn:HMPREF0733_11631.
- Uridine + dUTP <=> H+ + UMP + dUDP in the cytosol. dUTP:uridine 5'-phosphotransferase (EC 2.7.1.48), encoded by dva:DAD186_15460.
- dGTP + Uridine <=> H+ + UMP + dGDP in the cytosol. dGTP:uridine 5'-phosphotransferase (EC 2.7.1.48), encoded by dva:DAD186_15460.
- GTP + Uridine <=> GDP + H+ + UMP in the cytosol. GTP:uridine 5'-phosphotransferase (EC 2.7.1.48), encoded by dva:DAD186_15460.
- UTP + Uridine <=> UDP + H+ + UMP in the cytosol. UTP:uridine 5'-phosphotransferase (EC 2.7.1.48), encoded by dva:DAD186_15460.
- Uridine + TTP <=> H+ + UMP + dTDP in the cytosol. dTTP:uridine 5'-phosphotransferase (EC 2.7.1.48), encoded by dva:DAD186_15460.
- ATP + Uridine <=> ADP + H+ + UMP in the cytosol. ATP:uridine 5'-phosphotransferase (EC 2.7.1.48), encoded by dva:DAD186_15460.
- dATP + Uridine <=> H+ + UMP + dADP in the cytosol. dATP:uridine 5'-phosphotransferase (EC 2.7.1.48), encoded by dva:DAD186_15460.
- dATP + Cytidine <=> CMP + H+ + dADP in the cytosol. dATP:cytidine 5'-phosphotransferase (EC 2.7.1.48), encoded by dva:DAD186_15460.
- ATP + H+ + dTMP <=> dTDP + ADP in the cytosol. Thymidylate Kinase (EC 2.7.4.12, 2.7.4.13, 2.7.4.9), encoded by bsd:BLASA_0568 or rdn:HMPREF0733_11260.
- TTP + Cytidine <=> CMP + H+ + dTDP in the cytosol. dTTP:cytidine 5'-phosphotransferase (EC 2.7.1.48), encoded by dva:DAD186_15460.
- ATP + dTDP <=> ADP + TTP in the cytosol. Dtdp Phosphotransferase (EC 2.7.4.6), encoded by rdn:HMPREF0733_12074.
- dGTP + Cytidine <=> CMP + H+ + dGDP in the cytosol. dGTP:cytidine 5'-phosphotransferase (EC 2.7.1.48), encoded by dva:DAD186_15460.
- ATP + H+ + dUMP <=> dUDP + ADP in the cytosol. ATP:dUMP phosphotransferase (EC 2.7.4.4, 2.7.4.9), encoded by bsd:BLASA_0568 or rdn:HMPREF0733_11260.
- UDP + trdrd <=> H2O + dUDP + trdox in the cytosol. 2'-Deoxyuridine 5'-diphosphate:oxidized-thioredoxin (EC 1.17.4.1), encoded by rdn:HMPREF0733_12052 or mkr:MKOR_38700 or pzi:CWO85_01355 or rdn:HMPREF0733_12051.
- dUTP + Cytidine <=> CMP + H+ + dUDP in the cytosol. dUTP:cytidine 5'-phosphotransferase (EC 2.7.1.48), encoded by dva:DAD186_15460.
- ATP + dUDP <=> ADP + dUTP in the cytosol. Dudp Phosphotransferase (EC 2.7.4.6), encoded by rdn:HMPREF0733_12074.
- dUTP + H2O => PPi + 2 H+ + dUMP in the cytosol. Dutp Pyrophosphatase (EC 3.6.1.19, 3.6.1.23), encoded by rdn:HMPREF0733_11744 or kfv:AS188_07005 or cst:CLOST_0588 or rdn:HMPREF0733_11766 or htq:FRZ44_51300.
- dUMP + H2O => Deoxyuridine + Phosphate in the cytosol. 5'-Nucleotidase (Dump) (EC 3.1.3.5), encoded by rter:IDM49_10955 or brr:C1N80_05030 or bana:BARAN1_0251.
- ATP + Deoxyuridine <=> ADP + H+ + dUMP in the cytosol. ATP:deoxyuridine 5'-phosphotransferase (EC 2.7.1.21), encoded by arh:AHiyo8_10890.
- 5-10-Methylenetetrahydrofolate + dUMP => Dihydrofolate + dTMP in the cytosol. 5,10-Methylenetetrahydrofolate:dUMP C-methyltransferase (EC 2.1.1.45), encoded by rdn:HMPREF0733_10372.
- dTMP + H2O => Thymidine + Phosphate in the cytosol. 5'-nucleotidase (dTMP) (EC 3.1.3.35, 3.1.3.5), encoded by rter:IDM49_10955 or brr:C1N80_05030 or bana:BARAN1_0251.
- Thymidine + ATP <=> dTMP + ADP + H+ in the cytosol. ATP:thymidine 5'-phosphotransferase (EC 2.7.1.21), encoded by arh:AHiyo8_10890.
- H2O + H+ + dCTP <=> NH3 + dUTP in the cytosol. Dctp Deaminase (EC 3.5.4.13), encoded by rdn:HMPREF0733_11311.
- trdox + NADPH + H+ <=> trdrd + NADP in the cytosol. Thioredoxin Reductase (Nadph) (EC 1.6.4.5, 1.8.1.9), encoded by eol:Emtol_0224 or psim:KR76_26690 or req:REQ_25220 or rdn:HMPREF0733_10913 or bprs:CK3_07190.
- ATP + dCDP <=> ADP + dCTP in the cytosol. Dcdp Phosphotransferase (EC 2.7.4.6), encoded by rdn:HMPREF0733_12074.
- ATP + H+ + dCMP <=> ADP + dCDP in the cytosol. Cytidylate Kinase (EC 2.7.4.14, 2.7.4.25), encoded by rdn:HMPREF0733_11631.
- UTP + Cytidine <=> UDP + CMP + H+ in the cytosol. UTP:cytidine 5'-phosphotransferase (EC 2.7.1.48), encoded by dva:DAD186_15460.
- ATP + Cytidine <=> ADP + CMP + H+ in the cytosol. ATP:cytidine 5'-phosphotransferase (EC 2.7.1.-, 2.7.1.213, 2.7.1.48), encoded by dva:DAD186_15460.
- GTP + Cytidine <=> GDP + CMP + H+ in the cytosol. GTP:cytidine 5'-phosphotransferase (EC 2.7.1.-, 2.7.1.48), encoded by dva:DAD186_15460.
- UppppU + H2O => UTP + H+ + UMP in the cytosol. P1,P4-Bis(5'-Uridyl)-Tetraphosphate Uridylohydrolase (EC 3.6.1.17), encoded by tth:TT_C1859 or ruk:A4V00_00475.
- ATP + UDP <=> ADP + UTP in the cytosol. ATP:UDP phosphotransferase (EC 2.7.4.6), encoded by rdn:HMPREF0733_12074.
- H2O + ATP + L-Glutamine + UTP => ADP + Phosphate + L-Glutamate + CTP + 2 H+ in the cytosol. CTP synthase (EC 6.3.4.2), encoded by rdn:HMPREF0733_11622.
- ATP + CDP <=> ADP + CTP in the cytosol. ATP:CDP phosphotransferase (EC 2.7.4.6), encoded by rdn:HMPREF0733_12074.
- H2O + CTP + H+ <=> NH3 + UTP in the cytosol. CTP aminohydrolase (EC 3.5.4.13), encoded by rdn:HMPREF0733_11311.
- ATP + NH3 + UTP => ADP + Phosphate + CTP + 2 H+ in the cytosol. Utp:Ammonia Ligase (Adp-Forming) (EC 6.3.4.2), encoded by rdn:HMPREF0733_11622.
- L-Glutamine + H2CO3 + H2O + 2 ATP => L-Glutamate + Carbamoylphosphate + 2 ADP + Phosphate + 2 H+ in the cytosol. CARBPSYN-RXN (EC 6.3.5.5), encoded by rdn:HMPREF0733_11989 or haxi:HAALTHF_04080n or rdn:HMPREF0733_11990 or fsy:FsymDg_3316.
- L-Aspartate + Carbamoylphosphate => Phosphate + H+ + N-Carbamoyl-L-aspartate in the cytosol. ASPCARBTRANS-RXN (EC 2.1.3.2), encoded by rdn:HMPREF0733_11993.
- N-Carbamoyl-L-aspartate + H+ <=> S-Dihydroorotate + H2O in the cytosol. Dihydroorotase (EC 3.5.2.3), encoded by raj:RA11412_1879.
- Chinone + S-Dihydroorotate <=> Orotate + Quinol in the cytosol. (S)-dihydroorotate:quinone oxidoreductase (EC 1.3.5.2), encoded by rdn:HMPREF0733_11920.
- PPi + H+ + Orotidylic acid <=> PRPP + Orotate in the cytosol. OPRT (EC 2.4.2.10), encoded by rdn:HMPREF0733_10804.
- Uracil + PRPP => PPi + H+ + UMP in the cytosol. UMP diphosphorylase (EC 2.4.2.9), encoded by rdn:HMPREF0733_10648 or rdn:HMPREF0733_11994.
- Hydracrylic acid + NADP <=> 3-Oxopropanoate + NADPH + H+ in the cytosol. 3-Hydroxypropionate:Nadp+ Oxidoreductase (EC 1.1.1.-, 1.1.1.298), encoded by rdn:HMPREF0733_11241 or rdn:HMPREF0733_11240 or hym:N008_19245.
- H2O + CMP <=> Cytosine + alpha-D-Ribose 5-phosphate in the cytosol. Cytidine-5'-Monophosphate Phosphoribohydrolase (EC 3.2.2.10), encoded by adp:NCTC12871_01585.
- H2O + H+ + Cytosine => NH3 + Uracil in the cytosol. Cytosine aminohydrolase (EC 3.5.4.1), encoded by sfa:Sfla_2548.
- Hydrouracil + NAD <=> NADH + H+ + Uracil in the cytosol. 5,6-Dihydrouracil:NAD+ oxidoreductase (EC 1.3.1.1), encoded by deq:XM25_18050.
- Orotidylic acid + H+ => CO2 + UMP in the cytosol. ODCase (EC 4.1.1.23), encoded by rdn:HMPREF0733_11988.
- 2'-Deoxy-5-hydroxymethylcytidine-5'-diphosphate + ATP <=> 2'-Deoxy-5-hydroxymethylcytidine-5'-triphosphate + ADP in the cytosol. Atp:2'-Deoxy-5-Hydroxymethylcytidine-5'-Diphosphate Phosphotransferase (EC 2.7.4.6), encoded by rdn:HMPREF0733_12074.
- Dihydrothymine + NAD <=> Thymine + NADH + H+ in the cytosol. 5,6-Dihydrothymine:NAD+ oxidoreductase (EC 1.3.1.1), encoded by deq:XM25_18050.
- 5-Methylcytosine + H2O + H+ <=> Thymine + NH3 in the cytosol. 5-Methylcytosine aminohydrolase (EC 3.5.4.1), encoded by sfa:Sfla_2548.
- ATP + CMP + H+ <=> ADP + CDP in the cytosol. Cytidylate Kinase (EC 2.7.4.14, 2.7.4.25), encoded by rdn:HMPREF0733_11631.
- 2',3'-Cyclic UMP + H2O <=> 3'-UMP + H+ in the cytosol. 2',3'-Cyclic UMP 3'-nucleotidohydrolase (EC 3.1.4.16), encoded by ova:OBV_40530.
- H2O + 3'-UMP => Phosphate + Uridine in the cytosol. 3'-nucleotidase (3'-UMP) (EC 3.1.3.6), encoded by ova:OBV_40530.
- 2',3'-Cyclic CMP + H2O <=> 3'-CMP + H+ in the cytosol. 2',3'-Cyclic CMP 3'-nucleotidohydrolase (EC 3.1.4.16), encoded by ova:OBV_40530.
- H2O + 3'-CMP => Phosphate + Cytidine in the cytosol. 3'-nucleotidase (3'-cMP) (EC 3.1.3.6), encoded by ova:OBV_40530.

Genes: rter:IDM49_10955, brr:C1N80_05030, bana:BARAN1_0251, bsd:BLASA_0568, rdn:HMPREF0733_11260, tth:TT_C1859, ruk:A4V00_00475, rdn:HMPREF0733_11744, kfv:AS188_07005, cst:CLOST_0588, rdn:HMPREF0733_11766, htq:FRZ44_51300, eol:Emtol_0224, psim:KR76_26690, req:REQ_25220, rdn:HMPREF0733_10913, bprs:CK3_07190, rdn:HMPREF0733_11989, haxi:HAALTHF_04080n, rdn:HMPREF0733_11990, fsy:FsymDg_3316, rdn:HMPREF0733_12052, mkr:MKOR_38700, pzi:CWO85_01355, rdn:HMPREF0733_12051, rdn:HMPREF0733_11241, rdn:HMPREF0733_11240, hym:N008_19245, rdn:HMPREF0733_11536, rdn:HMPREF0733_11631, raj:RA11412_1879, adp:NCTC12871_01585, dva:DAD186_15460, rdn:HMPREF0733_11988, rdn:HMPREF0733_12074, arh:AHiyo8_10890, rdn:HMPREF0733_11920, rdn:HMPREF0733_10648, rdn:HMPREF0733_11994, deq:XM25_18050, rdn:HMPREF0733_10804, sfa:Sfla_2548, rdn:HMPREF0733_10372, rdn:HMPREF0733_11993, rdn:HMPREF0733_11622, ova:OBV_40530, rdn:HMPREF0733_11311